Pathway: Streptomycin biosynthesis - Brachybacterium sp. P6-10-X1
KEGG pathway brx00521
Organism: Brachybacterium sp. P6-10-X1 (Prokaryotes > Bacteria > Actinomycetota > Brachybacterium)
Genes are placed on KEGG's reference pathway by orthology. The organism may not use every step.
Only part of this genome's gene assignments is listed here.
Class: Metabolism > Biosynthesis of other secondary metabolites

Streptomycin is an aminocyclitol-aminoglycoside antibiotic produced by Streptomyces griseus. Streptomycin consists of aminocyclitol (streptidine), 6-deoxyhexose (streptose), and N-methyl-L-glucosamine moieties, which are formed by independent biosynthetic pathways. All of the moieties are derived from D-glucose. The streptidine moiety is synthesized via myo-inositol, which is then oxidized at C-1 and transaminated to give scyllo-inosamine. After phosphorylation, the compound is transamidinated by arginine. The same procedure is repeated at the C-3 position. The streptose moiety is made from D-glucose via a dTDP-glucose pathway. The exact biosynthetic route for the N-methyl-L-glucosamine moiety is unknown, though the biosynthetic gene cluster have been proposed.

Reactions
- D-Glucose 1-phosphate <=> D-Glucose 6-phosphate (R08639, EC 5.4.2.2). Catalysed by phosphoglucomutase: BH708_17510.
- D-Glucose => D-Glucose 6-phosphate. ATP + D-Glucose <=> ADP + D-Glucose 6-phosphate (R00299, EC 2.7.1.2). Catalysed by glucokinase: BH708_01600, BH708_17950.
